Naphthalene degradation in Desulfovibrio piezophilus (strain DSM 21447 / JCM 15486 / C1TLV30)
Subsystem of Path2Models BMID000000142056, a genome-scale metabolic model of Desulfovibrio piezophilus (strain DSM 21447 / JCM 15486 / C1TLV30). It holds 2 reactions and 1 gene.
The model assigns no subsystems; reactions are grouped by the KEGG pathway of their KEGG reaction, so a group may be only a fragment of its pathway. Arrows are two-way because the pipeline did not curate directions.

1. 1-hydroxymethylnaphthalene:NAD+ oxidoreductase, EC 1.1.1.1
   H(+) + NADH(2-) + 1-naphthaldehyde <-> (1-naphthyl)methanol + NAD(+)  (intracellular)
   Genes: BN4_11857
   KEGG R06917

2. (2-naphthyl)methanol:NAD+ oxidoreductase, EC 1.1.1.1, 1.1.1.90
   H(+) + NADH(2-) + 2-naphthaldehyde <-> (2-naphthyl)methanol + NAD(+)  (intracellular)
   Genes: BN4_11857
   KEGG R06927